Model Exported from COBRA Toolbox (emilpaulitz/PCM): lipid remodeling, cold stress
Organism: Arabidopsis thaliana
18 reactions and 1 gene.

1. galactolipase (DGL_h1), EC 3.1.1.26
   2 H2O, water [chloroplast] + [GL0501] MGDG(16:1(7Z)/16:1(7Z)) [chloroplastMembrane] → 2 H+, proton [chloroplast] + 3-beta-D-Galactosyl-sn-glycerol [chloroplast] + 2 [FA0101] FA 16:1(7Z) [chloroplastMembrane]
   Genes: LOC11409091

2. galactolipase (DGL_h10), EC 3.1.1.26
   2 H2O, water [chloroplast] + [GL0501] MGDG(18:3(9Z,12Z,15Z)/16:2(7Z,10Z)), prokaryotic [chloroplastMembrane] → 2 H+, proton [chloroplast] + 3-beta-D-Galactosyl-sn-glycerol [chloroplast] + [FA0101] FA 16:2(7Z,10Z) [chloroplastMembrane] + [FA0101] FA 18:3(9Z,12Z,15Z) [chloroplastMembrane]
   Genes: LOC11409091

3. galactolipase (DGL_h11), EC 3.1.1.26
   2 H2O, water [chloroplast] + [GL0501] MGDG(18:3(9Z,12Z,15Z)/16:3(7Z,10Z,13Z)), prokaryotic [chloroplastMembrane] → 2 H+, proton [chloroplast] + 3-beta-D-Galactosyl-sn-glycerol [chloroplast] + [FA0101] FA 16:3(7Z,10Z,13Z) [chloroplastMembrane] + [FA0101] FA 18:3(9Z,12Z,15Z) [chloroplastMembrane]
   Genes: LOC11409091

4. galactolipase (DGL_h12), EC 3.1.1.26
   2 H2O, water [chloroplast] + [GL0501] MGDG(18:2(9Z,12Z)/18:2(9Z,12Z)) [chloroplastMembrane] → 2 H+, proton [chloroplast] + 3-beta-D-Galactosyl-sn-glycerol [chloroplast] + 2 [FA0101] FA 18:2(9Z,12Z) [chloroplastMembrane]
   Genes: LOC11409091

5. galactolipase (DGL_h13), EC 3.1.1.26
   2 H2O, water [chloroplast] + [GL0501] MGDG(18:2(9Z,12Z)_18:3(9Z,12Z,15Z)) [chloroplastMembrane] → 2 H+, proton [chloroplast] + 3-beta-D-Galactosyl-sn-glycerol [chloroplast] + [FA0101] FA 18:2(9Z,12Z) [chloroplastMembrane] + [FA0101] FA 18:3(9Z,12Z,15Z) [chloroplastMembrane]
   Genes: LOC11409091

6. galactolipase (DGL_h14), EC 3.1.1.26
   2 H2O, water [chloroplast] + [GL0501] MGDG(18:3(9Z,12Z,15Z)/18:3(9Z,12Z,15Z)) [chloroplastMembrane] → 2 H+, proton [chloroplast] + 3-beta-D-Galactosyl-sn-glycerol [chloroplast] + 2 [FA0101] FA 18:3(9Z,12Z,15Z) [chloroplastMembrane]
   Genes: LOC11409091

7. galactolipase (DGL_h2), EC 3.1.1.26
   2 H2O, water [chloroplast] + [GL0501] MGDG(16:1(7Z)/16:2(7Z,10Z)) [chloroplastMembrane] → 2 H+, proton [chloroplast] + 3-beta-D-Galactosyl-sn-glycerol [chloroplast] + [FA0101] FA 16:1(7Z) [chloroplastMembrane] + [FA0101] FA 16:2(7Z,10Z) [chloroplastMembrane]
   Genes: LOC11409091

8. galactolipase (DGL_h3), EC 3.1.1.26
   2 H2O, water [chloroplast] + [GL0501] MGDG(16:2(7Z,10Z)/16:2(7Z,10Z)) [chloroplastMembrane] → 2 H+, proton [chloroplast] + 3-beta-D-Galactosyl-sn-glycerol [chloroplast] + 2 [FA0101] FA 16:2(7Z,10Z) [chloroplastMembrane]
   Genes: LOC11409091

9. galactolipase (DGL_h4), EC 3.1.1.26
   2 H2O, water [chloroplast] + [GL0501] MGDG(16:2(7Z,10Z)/16:3(7Z,10Z,13Z)) [chloroplastMembrane] → 2 H+, proton [chloroplast] + 3-beta-D-Galactosyl-sn-glycerol [chloroplast] + [FA0101] FA 16:2(7Z,10Z) [chloroplastMembrane] + [FA0101] FA 16:3(7Z,10Z,13Z) [chloroplastMembrane]
   Genes: LOC11409091

10. galactolipase (DGL_h5), EC 3.1.1.26
   2 H2O, water [chloroplast] + [GL0501] MGDG(18:1(9Z)/16:1(7Z)), prokaryotic [chloroplastMembrane] → 2 H+, proton [chloroplast] + 3-beta-D-Galactosyl-sn-glycerol [chloroplast] + [FA0101] FA 16:1(7Z) [chloroplastMembrane] + [FA0101] FA 18:1(9Z) [chloroplast]
   Genes: LOC11409091

11. galactolipase (DGL_h6), EC 3.1.1.26
   2 H2O, water [chloroplast] + [GL0501] MGDG(18:2(9Z,12Z)/16:1(7Z)), prokaryotic [chloroplastMembrane] → 2 H+, proton [chloroplast] + 3-beta-D-Galactosyl-sn-glycerol [chloroplast] + [FA0101] FA 16:1(7Z) [chloroplastMembrane] + [FA0101] FA 18:2(9Z,12Z) [chloroplastMembrane]
   Genes: LOC11409091

12. galactolipase (DGL_h7), EC 3.1.1.26
   2 H2O, water [chloroplast] + [GL0501] MGDG(18:1(9Z)/16:2(7Z,10Z)), prokaryotic [chloroplastMembrane] → 2 H+, proton [chloroplast] + 3-beta-D-Galactosyl-sn-glycerol [chloroplast] + [FA0101] FA 16:2(7Z,10Z) [chloroplastMembrane] + [FA0101] FA 18:1(9Z) [chloroplast]
   Genes: LOC11409091

13. galactolipase (DGL_h8), EC 3.1.1.26
   2 H2O, water [chloroplast] + [GL0501] MGDG(18:2(9Z,12Z)/16:2(7Z,10Z)), prokaryotic [chloroplastMembrane] → 2 H+, proton [chloroplast] + 3-beta-D-Galactosyl-sn-glycerol [chloroplast] + [FA0101] FA 16:2(7Z,10Z) [chloroplastMembrane] + [FA0101] FA 18:2(9Z,12Z) [chloroplastMembrane]
   Genes: LOC11409091

14. galactolipase (DGL_h9), EC 3.1.1.26
   2 H2O, water [chloroplast] + [GL0501] MGDG(18:2(9Z,12Z)/16:3(7Z,10Z,13Z)), prokaryotic [chloroplastMembrane] → 2 H+, proton [chloroplast] + 3-beta-D-Galactosyl-sn-glycerol [chloroplast] + [FA0101] FA 16:3(7Z,10Z,13Z) [chloroplastMembrane] + [FA0101] FA 18:2(9Z,12Z) [chloroplastMembrane]
   Genes: LOC11409091

15. phytyl ester synthase (PES_pg1), EC 2.3.1.-
   [FA0706] 16:0-acp [Hexadecanoyl-[acyl-carrier-protein]] [chloroplast] + [GL0201] DG(16:0/16:0) [chloroplastMembrane] → holo-[acyl-carrier-protein] [chloroplast] + [GL0301] TG(16:0/16:0/16:0) [plastoglobuli]

16. phytyl ester synthase (PES_pg131), EC 2.3.1.-
   [FA0705] CoA 18:2(9Z,12Z) [Linoleoyl-CoA] [chloroplastMembrane] + [GL0201] DG(18:2(9Z,12Z)/18:2(9Z,12Z)) [chloroplastMembrane] → CoA [chloroplast] + [GL0301] TG(18:2(9Z,12Z)/18:2(9Z,12Z)/18:2(9Z,12Z)) [plastoglobuli]

17. phytyl ester synthase (PES_pg140), EC 2.3.1.-
   [FA0705] CoA 18:3(9Z,12Z,15Z) [Linolenoyl-CoA] [chloroplastMembrane] + [GL0201] DG(18:1(9Z)/16:0), prokaryotic [chloroplastMembrane] → CoA [chloroplast] + [GL0301] TG(16:0_18:1(9Z)_18:3(9Z,12Z,15Z)) [plastoglobuli]

18. phytyl ester synthase (PES_pg77), EC 2.3.1.-
   [FA0706] 18:0-acp [Stearoyl-(acyl-carrier-protein)] [chloroplast] + [GL0201] DG(16:0/16:0) [chloroplastMembrane] → holo-[acyl-carrier-protein] [chloroplast] + [GL0301] TG(16:0/16:0/18:0) [plastoglobuli]